Reactions with no subsystem in Campylobacter jejuni subsp jejuni 1893
Subsystem of AGORA2 Campylobacter jejuni subsp jejuni 1893, a genome-scale metabolic model of Campylobacter jejuni subsp jejuni 1893, version 2.01. It holds 18 reactions and 6 genes.

reaction | equation | compartment | EC | gene rule | PMID
ATPS4pp: ATP synthase (four protons for one ATP), periplasmatic | ADP [cytosol] + 4 proton [periplasm] + hydrogenphosphate [cytosol] → ATP [cytosol] + Water [cytosol] + 3 proton [cytosol] | several | - | - | -
CYOmqpp: Cytochrome oxidase, proton pump (Menaquinol), periplasmatic | 4 proton [cytosol] + Menaquinol 8 [cytosol] + 0.5 O2 [cytosol] → Water [cytosol] + 4 proton [periplasm] + Menaquinone 8 [cytosol] | several | - | - | -
bio1 | 0.0030965 10-Formyltetrahydrofolate + 0.0030965 2-Demethylmenaquinone 8 + 0.0030965 5-Methyltetrahydrofolate + 0.0030965 acyl carrier protein + 0.025011 Peptidoglycan polymer (n subunits) + 0.0030965 Adenosylcobalamin + 0.42793 L-alanine + 0.0030965 S-Adenosyl-L-methionine + 0.2467 L-arginine + 0.20083 L-asparagine + 0.20083 L-aspartate + 40.1102 ATP + 0.0030965 calcium(2+) + 0.0030965 Chloride + 0.010648 cardiolipin (tetraoctadecanoyl, n-C18:0) + 0.010648 cardiolipin (14-methyl-hexadecanoyl, anteiso-C17) + 0.010648 cardiolipin (15-methyl-hexadecanoyl, iso-C17) + 0.0030965 Coenzyme A + 0.0030965 Co2+ + 0.025011 core oligosaccharide lipid A + 0.084104 CTP + 0.0030965 Cu2+ + 0.076147 L-cysteine + 0.022305 dATP + 0.0097425 dCTP + 0.0097425 dGTP + DNA replication + 0.02504 dTDP-L-rhamnose + 0.022305 dTTP + 0.0030965 Flavin adenine dinucleotide oxidized + 0.0030965 Fe2+ + 0.0030965 Fe3+ + 0.21909 L-glutamine + 0.21909 L-glutamate + 0.50987 Glycine + 0.0030965 Reduced glutathione + 0.13541 GTP + 35.5403 Water + 0.079264 L-histidine + 0.2418 L-isoleucine + 0.0030965 potassium + 0.02504 KDO(2)-lipid IV(A) with laurate + 0.37539 L-leucine + 0.28544 L-lysine + 0.1278 L-methionine + 0.0030965 magnesium + 0.0030965 Mn2+ + 0.0030965 Menaquinone 8 + 0.0030965 Nicotinamide adenine dinucleotide + 0.0030965 Nicotinamide adenine dinucleotide phosphate + 0.010648 phosphatidylethanolamine (dioctadecanoyl, n-C18:0) + 0.010648 Phosphatidylethanolamine (14-methyl-hexadecanoyl, anteiso-C17) + 0.010648 Phosphatidylethanolamine (15-methyl-hexadecanoyl, iso-C17) + 0.010648 Phosphatidylglycerol (dioctadecanoyl, n-C18:0) + 0.010648 Phosphatidylglycerol (14-methyl-hexadecanoyl, anteiso-C17) + 0.010648 Phosphatidylglycerol (15-methyl-hexadecanoyl, iso-C17) + 0.15452 L-phenylalanine + 0.0030965 Protoheme + 0.18435 L-proline + Protein biosynthesis + 0.0030965 Putrescine + 0.0030965 Pyridoxal 5-phosphate + 0.0030965 Ubiquinone-8 + 0.0030965 Riboflavin + RNA transcription + 0.17946 L-serine + 0.0030965 Siroheme + 0.0030965 sulfate + 0.0030965 Spermidine + 0.0030965 5,6,7,8-Tetrahydrofolate + 0.0030965 Thiamine diphosphate + 0.21107 L-threonine + 0.047202 L-tryptophan + 0.12068 L-tyrosine + 0.025011 Undecaprenyl diphosphate + 0.090832 UTP + 0.35223 L-valine + 0.0030965 Zinc → 0.025011 Peptidoglycan polymer (n-1 subunits) + 40 ADP + 0.0030965 apoprotein + Produced biomass + 0.0030965 Cobinamide + 0.0030965 5,6-Dimethylbenzimidazole + 40 proton + 39.9969 hydrogenphosphate + 0.48461 Diphosphate | cytosol | - | - | -
CYTBD2pp: cytochrome oxidase bd (menaquinol-8: 2 protons), periplasmatic | 2 proton [cytosol] + Menaquinol 8 [cytosol] + 0.5 O2 [cytosol] → Water [cytosol] + 2 proton [periplasm] + Menaquinone 8 [cytosol] | several | - | - | -
CYTBDpp: cytochrome oxidase bd (ubiquinol-8: 2 protons), periplasmatic | 2 proton [cytosol] + 0.5 O2 [cytosol] + Ubiquinol-8 [cytosol] → Water [cytosol] + 2 proton [periplasm] + Ubiquinone-8 [cytosol] | several | - | - | -
DMSORdmqpp: Dimethyl sulfoxide reductase (2-demethylmenaquinone), periplasmatic | 2-Demethylmenaquinol 8 [cytosol] + Dimethyl sulfoxide [periplasm] → 2-Demethylmenaquinone 8 [cytosol] + Dimethyl sulfide [periplasm] + Water [periplasm] | several | - | - | -
TMAOR2epp: Trimethylamine N-oxide reductase demethylmenaquinol 8 (extracellular), periplasmatic | 2-Demethylmenaquinol 8 [cytosol] + proton [periplasm] + Trimethylamine N-oxide [periplasm] ⇌ 2-Demethylmenaquinone 8 [cytosol] + Water [periplasm] + trimethylamine [periplasm] | several | - | - | -
DMSORmqpp: Dimethyl sulfoxide reductase (Menaquinol), periplasmatic | Dimethyl sulfoxide [periplasm] + Menaquinol 8 [cytosol] → Dimethyl sulfide [periplasm] + Water [periplasm] + Menaquinone 8 [cytosol] | several | - | - | -
FLVRx: flavin reductase (NAD) | proton + Nicotinamide adenine dinucleotide - reduced + Riboflavin → Nicotinamide adenine dinucleotide + Reduced riboflavin | cytosol | 1.5.1.36, 1.5.1.41 | CJE79_RS07435 | -
HYD1pp: hydrogenase (ubiquinone-8: 2 protons), periplasmatic | Hydrogen [cytosol] + 2 proton [cytosol] + Ubiquinone-8 [cytosol] → 2 proton [periplasm] + Ubiquinol-8 [cytosol] | several | - | - | -
NADH6pp: NADH dehydrogenase (ubiquinone-8 & 3.5 protons), periplasmatic | 4.5 proton [cytosol] + Nicotinamide adenine dinucleotide - reduced [cytosol] + Ubiquinone-8 [cytosol] → 3.5 proton [periplasm] + Nicotinamide adenine dinucleotide [cytosol] + Ubiquinol-8 [cytosol] | several | - | - | -
NO3rPmqpp: Respiratory nitrate reductase, periplasmic (Menaquinol), periplasmatic | Menaquinol 8 [cytosol] + Nitrate [periplasm] → Water [periplasm] + Menaquinone 8 [cytosol] + Nitrite [periplasm] | several | - | - | -
NO2rPmqpp: Ammonia-forming cytochrome c nitrite reductase, periplasmic (Menaquinol), periplasmatic | 2 proton [periplasm] + 3 Menaquinol 8 [cytosol] + Nitrite [periplasm] → 2 Water [periplasm] + 3 Menaquinone 8 [cytosol] + Ammonium [periplasm] | several | - | - | -
NO2rPuqpp: Ammonia-forming cytochrome c nitrite reductase, periplasmic (Ubiquinol), periplasmatic | 2 proton [periplasm] + Nitrite [periplasm] + 3 Ubiquinol-8 [cytosol] → 2 Water [periplasm] + Ammonium [periplasm] + 3 Ubiquinone-8 [cytosol] | several | - | - | -
NO3rPuqpp: Respiratory nitrate reductase, periplasmic (Ubiquinol), periplasmatic | Nitrate [periplasm] + Ubiquinol-8 [cytosol] → Water [periplasm] + Nitrite [periplasm] + Ubiquinone-8 [cytosol] | several | - | - | -
TMAOR1epp: Trimethylamine N-oxide reductase menaquinol 8 (extracellular) irreversible, periplasmatic | proton [periplasm] + Menaquinol 8 [cytosol] + Trimethylamine N-oxide [periplasm] → Water [periplasm] + Menaquinone 8 [cytosol] + trimethylamine [periplasm] | several | - | - | -
CYO1b: cytochrome-c oxidase (2 protons) | 2 Ferrocytochrome C + 2 proton + 0.5 O2 → 2 Ferricytochrome c + Water | cytosol | 1.9.3.1 | CJE79_RS06260 or CJE79_RS06255 or CJE79_RS06250 or CJE79_RS06245 | -
NTRIR5: Cytochrome c nitrite reductase | 6 Ferricytochrome c + 2 Water + Ammonium ⇌ 6 Ferrocytochrome C + 8 proton + Nitrite | cytosol | 1.7.2.2 | CJE79_RS04130 | -

Genes: CJE79_RS06260, CJE79_RS06255, CJE79_RS06250, CJE79_RS06245, CJE79_RS07435, CJE79_RS04130